One subsystem of Gut microbiome atlas model msp_0655, a genome-scale metabolic model of [Ruminococcus] sp. 2789STDY5608817 / [Eubacterium] sp. 2789STDY5834872 (metagenomic species pangenome msp_0655): 4 reactions.
The model file names no subsystems; reactions are grouped by the subsystem or pathway that their identifiers have in BiGG, VMH, KEGG or MetaCyc, so a group may be only a fragment of its pathway.

1. L-Lysine carboxy-lyase, EC 4.1.1.18
   L-Lysine + H+ -> CO2 + Cadaverine  (cytosol)

2. L-3-Aminobutyryl-CoA ammonia-lyase, EC 4.3.1.14
   L-3-Aminobutyryl-CoA -> NH3 + Crotonyl-CoA  (cytosol)

3. 4-Trimethylammoniobutanal:NAD+ 1-oxidoreductase, EC 1.2.1.3, 1.2.1.47
   H2O + NAD + 4-Trimethylammoniobutanal -> NADH + 2 H+ + gamma-butyrobetaine  (cytosol)

4. 5,10-Methylenetetrahydrofolate:glycine hydroxymethyltransferase, EC 2.1.2.1, 4.1.2.-
   Glycine + 4-Trimethylammoniobutanal <-> 3-Hydroxy-N6,N6,N6-trimethyl-L-lysine  (cytosol)

Subsystem: Lysine degradation